One subsystem of KBase model GCF_000442645.1, a genome-scale metabolic model of Corynebacterium maris DSM 45190: 27 reactions and 27 genes.
The model file names no subsystems; reactions are grouped by the subsystem or pathway that their identifiers have in BiGG, VMH, KEGG or MetaCyc, so a group may be only a fragment of its pathway.

reaction | equation | compartment | EC | gene rule | PMID
Cob(1)alamin transport via ABC system | H2O [cytosol] + ATP [cytosol] + Cbl [extracellular space] → ADP [cytosol] + Phosphate [cytosol] + H+ [cytosol] + Cbl [cytosol] | several | 3.6.3.33 | B841_RS00515 | -
D-glucosamine transport via PEP:Pyr PTS | Phosphoenolpyruvate [cytosol] + GLUM [extracellular space] ⇌ Pyruvate [cytosol] + D-Glucosamine phosphate [cytosol] | several | - | B841_RS03545 | -
D-fructose transport via PEP:Pyr PTS | Phosphoenolpyruvate [cytosol] + D-Fructose [extracellular space] ⇌ Pyruvate [cytosol] + D-fructose-1-phosphate [cytosol] | several | - | B841_RS03545 | -
mannitol transport via PEP:Pyr PTS | Phosphoenolpyruvate [cytosol] + D-Mannitol [extracellular space] ⇌ Pyruvate [cytosol] + D-mannitol-1-phosphate [cytosol] | several | - | B841_RS03545 | -
maltose transport via PEP:Pyr PTS | Phosphoenolpyruvate [cytosol] + Maltose [extracellular space] ⇌ Pyruvate [cytosol] + maltose-6-phosphate [cytosol] | several | - | B841_RS03545 | -
sucrose transport via PEP:Pyr PTS | Phosphoenolpyruvate [cytosol] + Sucrose [extracellular space] ⇌ Pyruvate [cytosol] + 6-Phosphosucrose [cytosol] | several | - | B841_RS03545 | -
Galactitol transport via PEP:Pyr PTS | Phosphoenolpyruvate [cytosol] + Dulcose [extracellular space] ⇌ Pyruvate [cytosol] + Galactitol 1-phosphate [cytosol] | several | - | B841_RS03545 | -
N-Acetyl-D-glucosamine transport via PEP:Pyr PTS | Phosphoenolpyruvate [cytosol] + N-Acetyl-D-glucosamine [extracellular space] ⇌ Pyruvate [cytosol] + N-Acetyl-D-glucosamine 6-phosphate [cytosol] | several | - | B841_RS03545 | -
arbutin transport via PEP:Pyr PTS | Phosphoenolpyruvate [cytosol] + Ursin [extracellular space] ⇌ Pyruvate [cytosol] + Arbutin-6P [cytosol] | several | - | B841_RS03545 | -
D-sorbitol transport via PEP:Pyr PTS | Phosphoenolpyruvate [cytosol] + Sorbitol [extracellular space] ⇌ Pyruvate [cytosol] + Sorbitol 6-phosphate [cytosol] | several | - | B841_RS03545 | -
D-mannose transport via PEP:Pyr PTS | Phosphoenolpyruvate [cytosol] + D-Mannose [extracellular space] ⇌ Pyruvate [cytosol] + D-mannose-6-phosphate [cytosol] | several | - | B841_RS03545 | -
D-glucose transport via PEP:Pyr PTS | D-Glucose [extracellular space] + Phosphoenolpyruvate [cytosol] ⇌ Pyruvate [cytosol] + D-glucose-6-phosphate [cytosol] | several | - | B841_RS03545 | -
trehalose transport via PEP:Pyr PTS | Phosphoenolpyruvate [cytosol] + TRHL [extracellular space] ⇌ Pyruvate [cytosol] + Trehalose 6-phosphate [cytosol] | several | - | B841_RS03545 | -
ATP phosphohydrolase (glycerol-3-phosphate-importing) | H2O [cytosol] + ATP [cytosol] + Glycerol-3-phosphate [extracellular space] → ADP [cytosol] + Phosphate [cytosol] + H+ [cytosol] + Glycerol-3-phosphate [cytosol] | several | 3.6.3.20, 7.6.2.j | B841_RS07850 or B841_RS07855 or B841_RS07860 or B841_RS07865 | -
Succintate transport via proton symport (3 H) | Succinate [extracellular space] + 3 H+ [extracellular space] ⇌ Succinate [cytosol] + 3 H+ [cytosol] | several | - | B841_RS06925 | -
nonpolar-amino-acid-transporting ATPase | H2O [cytosol] + ATP [cytosol] + L-Methionine [extracellular space] → ADP [cytosol] + Phosphate [cytosol] + L-Methionine [cytosol] + H+ [cytosol] | several | 3.6.3.22 | B841_RS00345 and B841_RS03050 and B841_RS00355 and B841_RS03040 | -
D-methionine transport via ABC system | H2O [cytosol] + ATP [cytosol] + D-Methionine [extracellular space] → ADP [cytosol] + Phosphate [cytosol] + H+ [cytosol] + D-Methionine [cytosol] | several | 7.4.2.j | B841_RS00345 and B841_RS03050 and B841_RS00355 and B841_RS03040 | -
L-asparate transport via proton symport (3 H) | L-Aspartate [extracellular space] + 3 H+ [extracellular space] ⇌ L-Aspartate [cytosol] + 3 H+ [cytosol] | several | - | B841_RS06925 | -
ATP phosphohydrolase (disaccharide-importing) | H2O [cytosol] + ATP [cytosol] + Amylotriose [extracellular space] → ADP [cytosol] + Phosphate [cytosol] + H+ [cytosol] + Amylotriose [cytosol] | several | 3.6.3.18 | B841_RS04845 and B841_RS04850 and B841_RS04855 and B841_RS04840 | -
Maltose-ABC transport | H2O [cytosol] + ATP [cytosol] + Maltose [extracellular space] → ADP [cytosol] + Phosphate [cytosol] + H+ [cytosol] + Maltose [cytosol] | several | 3.6.3.18, 3.6.3.19, 3.A.1.1.- | B841_RS04855 or (B841_RS04845 and B841_RS04850 and B841_RS04840) | -
Glycine betaine transport via ABC system | H2O [cytosol] + ATP [cytosol] + BET [extracellular space] → ADP [cytosol] + Phosphate [cytosol] + H+ [cytosol] + BET [cytosol] | several | 3.A.1.12.- | (B841_RS08595 and B841_RS07950) or B841_RS08610 or B841_RS08605 | -
formate transport in via proton symport | Formate [extracellular space] + H+ [extracellular space] ⇌ Formate [cytosol] + H+ [cytosol] | several | - | B841_RS02635 | -
nonpolar-amino-acid-transporting ATPase | H2O [cytosol] + ATP [cytosol] + L-Proline [extracellular space] → ADP [cytosol] + Phosphate [cytosol] + H+ [cytosol] + L-Proline [cytosol] | several | 3.6.3.22 | (B841_RS08595 and B841_RS07950) or B841_RS08610 | -
monosaccharide-transporting ATPase | H2O [cytosol] + ATP [cytosol] + D-Ribose [extracellular space] → ADP [cytosol] + Phosphate [cytosol] + H+ [cytosol] + D-Ribose [cytosol] | several | 3.6.3.17 | B841_RS01945 and B841_RS01955 and B841_RS01940 and B841_RS01935 | -
maltohexaose transport via ABC system | H2O [cytosol] + ATP [cytosol] + Maltohexaose [extracellular space] → ADP [cytosol] + Phosphate [cytosol] + H+ [cytosol] + Maltohexaose [cytosol] | several | - | B841_RS04845 or B841_RS04840 or B841_RS04855 or B841_RS04850 | -
ATP phosphohydrolase (polar-amino-acid-importing) | H2O [cytosol] + ATP [cytosol] + L-Glutamine [extracellular space] → ADP [cytosol] + Phosphate [cytosol] + L-Glutamine [cytosol] + H+ [cytosol] | several | 3.6.3.21, 7.4.2.1 | B841_RS11690 | -
thiamine transport via ABC system | H2O [cytosol] + ATP [cytosol] + Thiamin [extracellular space] → ADP [cytosol] + Phosphate [cytosol] + H+ [cytosol] + Thiamin [cytosol] | several | 7.6.2.p | B841_RS05225 and B841_RS05230 | -

Subsystem: Transport, Inner Membrane